De Novo Triacylglycerol Biosynthesis TG(19:0/i-21:0/i-13:0) (SMP0033532, PW034434)

Organism: Homo sapiens
Category: Metabolic

Steps:
1. NADH + Dihydroxyacetone phosphate + Hydrogen Ion => NAD + Glycerol 3-phosphate; enzyme: Glycerol-3-phosphate dehydrogenase [NAD(+)], cytoplasmic (GPD1)
2. Nonadecanoyl-CoA + Glycerol 3-phosphate => Coenzyme A + LPA(19:0/0:0); enzyme: Glycerol-3-phosphate acyltransferase 1, mitochondrial (GPAM)
3. Isoheneicosanoyl-CoA + LPA(19:0/0:0) => Coenzyme A + PA(19:0/i-21:0); enzyme: 1-acyl-sn-glycerol-3-phosphate acyltransferase alpha (AGPAT1)
4. Water + PA(19:0/i-21:0) => DG(19:0/i-21:0/0:0) + Phosphate; enzyme: Phosphatidate phosphatase LPIN1 (LPIN1)
5. DG(19:0/i-21:0/0:0) + Isotridecanoyl-CoA => Coenzyme A + TG(19:0/i-21:0/i-13:0); enzyme: Diacylglycerol O-acyltransferase 1 (DGAT1)

Linked pathways:
Glycolysis via Dihydroxyacetone phosphate

Proteins:
Glycerol-3-phosphate acyltransferase 1, mitochondrial (GPAM, Q9HCL2); Glycerol-3-phosphate dehydrogenase [NAD(+)], cytoplasmic (GPD1, P21695); 1-acyl-sn-glycerol-3-phosphate acyltransferase alpha (AGPAT1, Q99943); Diacylglycerol O-acyltransferase 1 (DGAT1, O75907); Phosphatidate phosphatase LPIN1 (LPIN1, Q14693)

Metabolites:
Coenzyme A; DG(19:0/i-21:0/0:0); Dihydroxyacetone phosphate; Glycerol 3-phosphate; Hydrogen Ion; Isoheneicosanoyl-CoA; Isotridecanoyl-CoA; LPA(19:0/0:0); NAD; NADH; Nonadecanoyl-CoA; PA(19:0/i-21:0); Phosphate; TG(19:0/i-21:0/i-13:0); Water

Summary:
A triglyceride (TG, triacylglycerol, TAG, or triacylglyceride) is an ester derived from glycerol and three fatty acids. Triglycerides are the main constituents of body fat in humans and other animals, as well as vegetable fat. They are also present in the blood to enable the bidirectional transference of adipose fat and blood glucose from the liver, and are a major component of human skin oils. (Wikipedia) De novo biosynthesis of triglycerides is also known as the phosphatidic acid pathway, and it is mainly associated with the liver and adipose tissue. All membrane-localized enzymes are coloured dark green in the image. First, dihydroxyacetone phosphate (or glycerone phosphate) from glycolysis is used by the cytosolic enzyme glycerol-3-phosphate dehydrogenase [NAD(+)] to synthesize sn-glycerol 3-phosphate. Second, the mitochondrial outer membrane enzyme glycerol-3-phosphate acyltransferase esterifies an acyl-group to the sn-1 position of sn-glycerol 3-phosphate to form 1-acyl-sn-glycerol 3-phosphate (lysophosphatidic acid or LPA). The next three steps are localized to the endoplasmic reticulum membrane. The enzyme 1-acyl-sn-glycerol-3-phosphate acyltransferase converts LPA into phosphatidic acid (1,2-diacyl-sn-glycerol 3-phosphate) by esterifying an acyl-group to the sn-2 position of the glycerol backbone. Next, magnesium-dependent phosphatidate phosphatase catalyzes the conversion of phosphatidic acid into diacylglycerol. Last, the enzyme diacylglycerol O-acyltransferase synthesizes triacylglycerol from diacylglycerol and a fatty acyl-CoA.

References:
PMID 18238778, PMID 21873652, PMID 16214399, PMID 8944226, PMID 24549054, PMID 7772607, PMID 14702039, PMID 17974005